Glutathione metabolism in Staphylococcus aureus subsp aureus 21334
Subsystem of AGORA2 Staphylococcus aureus subsp aureus 21334, a genome-scale metabolic model of Staphylococcus aureus subsp aureus 21334, version 2.01. It holds 6 reactions and 4 genes.

- L-3-Cyanoalanine + L-glutamate + proton ⇌ gamma-Glutamyl-beta-cyanoalanine + Water in the cytosol. (5-Glutamyl)-peptide:amino-acid 5-glutamyltransferase (EC 2.3.2.2), encoded by SA21334_RS16695.
- L-3-Cyanoalanine + L-glutamate + 2 proton → gamma-Glutamyl-3-aminopropiononitrile + Carbon dioxide + Water in the cytosol. (5-Glutamyl)-peptide:amino-acid 5-glutamyltransferase (EC 2.3.2.2), encoded by SA21334_RS16695.
- L-cysteinylglycine + Water → L-cysteine + Glycine in the cytosol. Alanyl Aminopeptidase (Cys-Gly) (EC 3.4.11.1, 3.4.11.2, 3.4.11.23, 3.4.13.-, 3.4.13.18), encoded by SA21334_RS10880 or SA21334_RS06575 or SA21334_RS10135.
- ATP + L-cysteine + L-glutamate → ADP + gamma-L-Glutamyl-L-cysteine + proton + hydrogenphosphate in the cytosol. Gamma-Glutamylcysteine Synthetase (EC 6.3.2.2), no gene assigned.
- ATP + gamma-L-Glutamyl-L-cysteine + Glycine → ADP + Reduced glutathione + proton + hydrogenphosphate in the cytosol. Glutathione Synthetase (EC 6.3.2.3), no gene assigned.
- L-cysteinylglycine + L-glutamate → Reduced glutathione + Water in the cytosol. Gamma-glutamyltransferase (EC 2.3.2.2), encoded by SA21334_RS16695.